156978.6 (emmamglass/ProbioticsAndWomensHealth): Terpenoid backbone biosynthesis
Organism: Corynebacterium imitans
13 reactions and 12 genes.
The model file names no subsystems; reactions are grouped by the subsystem or pathway that their identifiers have in BiGG, VMH, KEGG or MetaCyc, so a group may be only a fragment of its pathway.
The model names genes by KEGG entries, such as cii:CIMIT_07685. These are probably homologs, not this organism's own genes.

1. (E)-4-hydroxy-3-methylbut-2-en-1-yl-diphosphate:oxidized ferredoxin (rxn32619_c), EC 1.17.7.1
   2-C-methyl-D-erythritol2-4-cyclodiphosphate + 2 H+ + 2 Reducedferredoxin ⇌ H2O + 1-Hydroxy-2-methyl-2-butenyl 4-diphosphate + 2 Oxidizedferredoxin  (cytosol)
   Genes: cii:CIMIT_07685

2. (E)-4-hydroxy-3-methylbut-2-en-1-yl diphosphate reductase (rxn26481_c), EC 1.17.1.2
   1-Hydroxy-2-methyl-2-butenyl 4-diphosphate + NADH + H+ → H2O + NAD + DMAPP  (cytosol)
   Genes: sth:STH1670 or mtho:MOTHE_c13140 or cii:CIMIT_04060

3. (2E,6E)-farnesyl diphosphate synthetase (rxn38135_c), EC 2.5.1.1
   DMAPP + Isopentenyldiphosphate → PPi + H+ + Geranyldiphosphate  (cytosol)
   Genes: cii:CIMIT_08230

4. Z-farnesyl diphosphate synthase (rxn14126_c), EC 2.5.1.68
   Geranyldiphosphate + Isopentenyldiphosphate → (2Z,6E)-Farnesyl diphosphate + PPi + H+  (cytosol)
   Genes: cii:CIMIT_03975

5. (2E,6E)-farnesyl diphosphate synthase (rxn38104_c), EC 2.5.1.10
   Isopentenyldiphosphate + Geranyldiphosphate → Farnesyldiphosphate + PPi + H+  (cytosol)
   Genes: cii:CIMIT_08230

6. Trans,Trans-Farnesyl-Diphosphate:Isopentenyl-Diphosphate Farnesyltranstransferase (rxn38099_c), EC 2.5.1.29
   Isopentenyldiphosphate + Farnesyldiphosphate → Geranylgeranyl diphosphate + PPi + H+  (cytosol)
   Genes: cii:CIMIT_08230

7. Heppp Synthase (rxn29019_c), EC 2.5.1.30
   4 Isopentenyldiphosphate + Farnesyldiphosphate → all-trans-Heptaprenyl diphosphate + 4 PPi + 4 H+  (cytosol)
   Genes: cii:CIMIT_01615

8. Isopentenylpyrophosphate Isomerase (rxn19936_c), EC 5.3.3.2
   Isopentenyldiphosphate ⇌ DMAPP  (cytosol)
   Genes: cii:CIMIT_09085

9. (E)-4-hydroxy-3-methylbut-2-en-1-yl diphosphate reductase (rxn19956_c), EC 1.17.1.2
   NADPH + H+ + 1-Hydroxy-2-methyl-2-butenyl 4-diphosphate → H2O + NADP + Isopentenyldiphosphate  (cytosol)
   Genes: sth:STH1670 or mtho:MOTHE_c13140 or cii:CIMIT_04060

10. Di-Trans,Poly-Cis-Decaprenyl-Diphosphate:Isopentenyl-Diphosphate (rxn32376_c), EC 2.5.1.31
   7 Isopentenyldiphosphate + trans,trans,cis-Geranylgeranyl diphosphate → Bactoprenyl diphosphate + 7 PPi + 7 H+  (cytosol)
   Genes: cii:CIMIT_08970

11. 2-C-methyl-D-erythritol 2,4-cyclodiphosphate synthase (rxn28646_c), EC 4.6.1.12
   CMP + 2-C-methyl-D-erythritol2-4-cyclodiphosphate → 2-phospho-4--cytidine5-diphospho-2-C-methyl-D-erythritol  (cytosol)
   Genes: cii:CIMIT_10140

12. Cdp-Me Kinase (rxn27525_c), EC 2.7.1.148
   4--cytidine5-diphospho-2-C-methyl-D-erythritol + ATP ⇌ ADP + H+ + 2-phospho-4--cytidine5-diphospho-2-C-methyl-D-erythritol  (cytosol)
   Genes: cuv:CUREI_03855

13. 1-Deoxy-D-xylulose-5-phosphate isomeroreductase (rxn19646_c), EC 1.1.1.267
   2-C-methyl-D-erythritol4-phosphate + NADP ⇌ NADPH + H+ + 1-deoxy-D-xylulose5-phosphate  (cytosol)
   Genes: cii:CIMIT_07695

Genes: cii:CIMIT_08970, cii:CIMIT_03975, cii:CIMIT_08230, sth:STH1670, mtho:MOTHE_c13140, cii:CIMIT_04060, cii:CIMIT_09085, cii:CIMIT_07685, cii:CIMIT_10140, cuv:CUREI_03855, cii:CIMIT_01615, cii:CIMIT_07695